Pantothenate and CoA biosynthesis in Companilactobacillus paralimentarius
Subsystem of Lactobacillus paralimentarius DSM 13961 = JCM 10707 (Tjmoutinho/Lactobacillus), a genome-scale metabolic model of Companilactobacillus paralimentarius. It holds 11 reactions and 6 genes.
The model file names no subsystems; reactions are grouped by the subsystem or pathway that their identifiers have in BiGG, VMH, KEGG or MetaCyc, so a group may be only a fragment of its pathway.

1. ATP:pantothenate 4'-phosphotransferase, EC 2.7.1.33
   ATP + PAN <=> ADP + H+ + 4-phosphopantothenate  (cytosol)
   Genes: 1423765_._4_._peg_._2084 or 1423765_._4_._peg_._2084

2. (R)-4'-Phosphopantothenate:L-cysteine ligase, EC 6.3.2.5
   CTP + L-Cysteine + 4-phosphopantothenate => PPi + CMP + 2 H+ + (R)-4'-Phosphopantothenoyl-L-cysteine  (cytosol)
   Genes: 1423765_._4_._peg_._1941

3. ATP:pantothenate 4'-phosphotransferase, EC 2.7.1.33
   ATP + N-Pantothenoylcysteine <=> ADP + H+ + (R)-4'-Phosphopantothenoyl-L-cysteine  (cytosol)
   Genes: 1423765_._4_._peg_._2084

4. N-[(R)-4'-Phosphopantothenoyl]-L-cysteine carboxy-lyase, EC 4.1.1.36
   H+ + (R)-4'-Phosphopantothenoyl-L-cysteine => CO2 + Phosphopantetheine  (cytosol)
   Genes: 1423765_._4_._peg_._1941 and 1423765_._4_._peg_._1941

5. ATP:pantetheine-4'-phosphate adenylyltransferase, EC 2.7.7.3
   ATP + Phosphopantetheine <=> PPi + Dephospho-CoA  (cytosol)
   Genes: 1423765_._4_._peg_._1742

6. ATP:dephospho-CoA 3'-phosphotransferase, EC 2.7.1.24
   ATP + Dephospho-CoA => ADP + CoA + H+  (cytosol)
   Genes: 1423765_._4_._peg_._2374

7. ATP:pantothenate 4'-phosphotransferase, EC 2.7.1.33, 2.7.1.34
   ATP + Pantetheine <=> ADP + H+ + Phosphopantetheine  (cytosol)
   Genes: 1423765_._4_._peg_._2084

8. (R)-4'-Phosphopantothenate:L-cysteine ligase, EC 6.3.2.5, 6.3.2.51
   ATP + L-Cysteine + 4-phosphopantothenate => PPi + AMP + 2 H+ + (R)-4'-Phosphopantothenoyl-L-cysteine  (cytosol)
   Genes: 1423765_._4_._peg_._1941

9. (R)-Pantoate:NADP+ 2-oxidoreductase, EC 1.1.1.169
   NADP + Pantoate <=> NADPH + H+ + 2-Dehydropantoate  (cytosol)
   Genes: 1423765_._4_._peg_._557 or 1423765_._4_._peg_._557

10. 5,10-Methylenetetrahydrofolate:3-methyl-2-oxobutanoate hydroxymethyltransferase, EC 2.1.2.11
   H2O + 3-Methyl-2-oxobutanoate + 5-10-Methylenetetrahydrofolate <=> Tetrahydrofolate + 2-Dehydropantoate  (cytosol)
   Genes: 1423765_._4_._peg_._2268

11. CoA:apo-[acyl-carrier-protein] pantetheinephosphotransferase, EC 2.7.8.-, 2.7.8.7
   CoA + apo-ACP => Adenosine 3-5-bisphosphate + ACP  (cytosol)